De Novo Triacylglycerol Biosynthesis TG(i-20:0/a-15:0/13:0) (SMP0147731)

Organism: Mus musculus
Category: Metabolite Pathway / Metabolic

Description
A triglyceride (TG, triacylglycerol, TAG, or triacylglyceride) is an ester derived from glycerol and three fatty acids. Triglycerides are the main constituents of body fat in humans and other animals, as well as vegetable fat. They are also present in the blood to enable the bidirectional transference of adipose fat and blood glucose from the liver, and are a major component of human skin oils. (Wikipedia) De novo biosynthesis of triglycerides is also known as the phosphatidic acid pathway, and it is mainly associated with the liver and adipose tissue. All membrane-localized enzymes are coloured dark green in the image. First, dihydroxyacetone phosphate (or glycerone phosphate) from glycolysis is used by the cytosolic enzyme glycerol-3-phosphate dehydrogenase [NAD(+)] to synthesize sn-glycerol 3-phosphate. Second, the mitochondrial outer membrane enzyme glycerol-3-phosphate acyltransferase esterifies an acyl-group to the sn-1 position of sn-glycerol 3-phosphate to form 1-acyl-sn-glycerol 3-phosphate (lysophosphatidic acid or LPA). The next three steps are localized to the endoplasmic reticulum membrane. The enzyme 1-acyl-sn-glycerol-3-phosphate acyltransferase converts LPA into phosphatidic acid (1,2-diacyl-sn-glycerol 3-phosphate) by esterifying an acyl-group to the sn-2 position of the glycerol backbone. Next, magnesium-dependent phosphatidate phosphatase catalyzes the conversion of phosphatidic acid into diacylglycerol. Last, the enzyme diacylglycerol O-acyltransferase synthesizes triacylglycerol from diacylglycerol and a fatty acyl-CoA.

Proteins
Glycerol-3-phosphate dehydrogenase [NAD(+)], cytoplasmic (Gpd1, P13707)

Metabolites
Anteisopentadecanoyl-CoA; Coenzyme A; DG(i-20:0/a-15:0/0:0); Dihydroxyacetone phosphate; Glycerol 3-phosphate; Hydrogen Ion; Isoeicosanoyl-CoA; LysoPA(i-20:0/0:0); NAD; NADH; PA(i-20:0/a-15:0); Phosphate; TG(i-20:0/a-15:0/13:0); Tridecanoyl-CoA; Water

Reactions among these elements
1. Dihydroxyacetone phosphate + NADH => Glycerol 3-phosphate + NAD; catalysed by Glycerol-3-phosphate dehydrogenase [NAD(+)], cytoplasmic (Gpd1)
2. Isoeicosanoyl-CoA + Glycerol 3-phosphate => Coenzyme A + LysoPA(i-20:0/0:0); catalysed by Glycerol-3-phosphate acyltransferase (Gpam)
3. LysoPA(i-20:0/0:0) + Anteisopentadecanoyl-CoA => Coenzyme A + PA(i-20:0/a-15:0); catalysed by 1-Acyl-sn-glycerol-3-phosphate acyltransferase (Agpat2)
4. PA(i-20:0/a-15:0) + Water => DG(i-20:0/a-15:0/0:0) + Phosphate; catalysed by Phosphatidate phosphatase (Lpin1)
5. DG(i-20:0/a-15:0/0:0) + Tridecanoyl-CoA => TG(i-20:0/a-15:0/13:0) + Coenzyme A; catalysed by Diacylglycerol O-acyltransferase

References
PMID 3027100, PMID 3755721, PMID 3015943, PMID 1721057, PMID 16682971, PMID 16141072, PMID 9299423, PMID 14656967, PMID 15367102, PMID 11792863, PMID 11138012, PMID 9789033